100_or_mb1_mdr_rdr_dp_mb2_lib_bz_fix (JorgeAEP/JorgeEspejel_MasterThesis): Butanoate metabolism
Organism: an organism or community that the file does not name
11 reactions and 12 genes.
The model file names no subsystems; reactions are grouped by the subsystem or pathway that their identifiers have in BiGG, VMH, KEGG or MetaCyc, so a group may be only a fragment of its pathway.

reaction | equation | compartment | EC | gene rule | PMID
AAAN | Acetaldehyde + Acetyl-CoA + H+ + Nicotinamide adenine dinucleotide - reduced ⇌ S-acetoin + Coenzyme A + Nicotinamide adenine dinucleotide | cytosol | - | DNMBOK_00996 | -
3-HYDROXYBUTYRATE-DEHYDROGENASE-RXN | (R)-3-Hydroxybutanoate + Nicotinamide adenine dinucleotide ⇌ Acetoacetate + H+ + Nicotinamide adenine dinucleotide - reduced | cytosol | 1.1.1.30 | DNMBOK_04657 | -
Butanol synthase | Butanal + H+ + Nicotinamide adenine dinucleotide - reduced ⇌ 1-Butanol + Nicotinamide adenine dinucleotide | cytosol | 1.1.1.- | DNMBOK_00351 or DNMBOK_04773 or DNMBOK_05063 | -
Butanol synthase (NADPH) | Butanal + H+ + Nicotinamide adenine dinucleotide phosphate - reduced → 1-Butanol + Nicotinamide adenine dinucleotide phosphate | cytosol | 1.1.1.-, 1.1.1.1, 1.1.1.188, 1.1.1.2, 1.1.1.21 | - | -
HCO3 equilibration reaction | CO2 + H2O ⇌ H+ + Bicarbonate | cytosol | 4.2.1.1 | DNMBOK_04229 or DNMBOK_04230 (can also be spontaneous) | -
T2ECR | Crotonoyl-CoA + H+ + Nicotinamide adenine dinucleotide phosphate - reduced → Butanoyl-CoA + Nicotinamide adenine dinucleotide phosphate | cytosol | - | DNMBOK_01550 or DNMBOK_05112 | -
VACOAI_2 | 4 H+ + Vinylacetyl-CoA ⇌ Crotonyl-CoA | cytosol | - | - | -
Acetoin dehydrogenase | R Acetoin + Nicotinamide adenine dinucleotide → Diacetyl + H+ + Nicotinamide adenine dinucleotide - reduced | cytosol | 1.1.1.303 | DNMBOK_03376 or DNMBOK_03681 | -
ACTD_1 | Diacetyl + Nicotinamide adenine dinucleotide - reduced + H+ → R Acetoin + Nicotinamide adenine dinucleotide | cytosol | - | DNMBOK_03048 | -
Acetoin dehydrogenase | R Acetoin + Nicotinamide adenine dinucleotide phosphate → Diacetyl + H+ + Nicotinamide adenine dinucleotide phosphate - reduced | cytosol | - | DNMBOK_03681 | -
SAOR | Diacetyl + Nicotinamide adenine dinucleotide - reduced + H+ → S-acetoin + Nicotinamide adenine dinucleotide | cytosol | - | DNMBOK_03048 | -

Genes: DNMBOK_00996, DNMBOK_03376, DNMBOK_03681, DNMBOK_03048, DNMBOK_04657, DNMBOK_00351, DNMBOK_04773, DNMBOK_05063, DNMBOK_04229, DNMBOK_04230, DNMBOK_01550, DNMBOK_05112